# Cardiolipin Biosynthesis CL(13:0/i-13:0/i-13:0/i-14:0) (SMP0271628)

Organism: Mus musculus
Category: Metabolite Pathway / Metabolic

## Summary
Cardiolipin (CL) is an important component of the inner mitochondrial membrane where it constitutes about 20% of the total lipid composition. It is essential for the optimal function of numerous enzymes that are involved in mitochondrial energy metabolism (Wikipedia). Cardiolipin biosynthesis occurs mainly in the mitochondria, but there also exists an alternative synthesis route for CDP-diacylglycerol that takes place in the endoplasmic reticulum. This second route may supplement this pathway. All membrane-localized enzymes are coloured dark green in the image. First, dihydroxyacetone phosphate (or glycerone phosphate) from glycolysis is used by the cytosolic enzyme glycerol-3-phosphate dehydrogenase [NAD(+)] to synthesize sn-glycerol 3-phosphate. Second, the mitochondrial outer membrane enzyme glycerol-3-phosphate acyltransferase esterifies an acyl-group to the sn-1 position of sn-glycerol 3-phosphate to form 1-acyl-sn-glycerol 3-phosphate (lysophosphatidic acid or LPA). Third, the enzyme 1-acyl-sn-glycerol-3-phosphate acyltransferase converts LPA into phosphatidic acid (PA or 1,2-diacyl-sn-glycerol 3-phosphate) by esterifying an acyl-group to the sn-2 position of the glycerol backbone. PA is then transferred to the inner mitochondrial membrane to continue cardiolipin synthesis. Fourth, magnesium-dependent phosphatidate cytidylyltransferase catalyzes the conversion of PA into CDP-diacylglycerol. Fifth, CDP-diacylglycerol--glycerol-3-phosphate 3-phosphatidyltransferase synthesizes phosphatidylglycerophosphate (PGP). Sixth, phosphatidylglycerophosphatase and protein-tyrosine phosphatase dephosphorylates PGP to form phosphatidylglycerol (PG). Last, cardiolipin synthase catalyzes the synthesis of cardiolipin by transferring a phosphatidyl group from a second CDP-diacylglycerol to PG. It requires a divalent metal cation cofactor.

## Reactions among these elements
1. Dihydroxyacetone phosphate + NADH => Glycerol 3-phosphate + NAD; catalysed by Glycerol-3-phosphate dehydrogenase [NAD(+)], cytoplasmic (Gpd1)

## Proteins
Glycerol-3-phosphate dehydrogenase [NAD(+)], cytoplasmic (Gpd1, P13707); Glycerol-3-phosphate dehydrogenase [NAD(+)], cytoplasmic (Gpd1, Q5DTS5); 1-Acyl-sn-glycerol-3-phosphate acyltransferase epsilon (Agpat5, Q9D1E8); 1-acyl-sn-glycerol-3-phosphate acyltransferase epsilon (Agpat5, Q8CGN6); Phosphatidate cytidylyltransferase 2 (Cds2, Q99L43); Phosphatidate cytidylyltransferase 2 (Cds2, Q6NSU1); CDP-diacylglycerol--glycerol-3-phosphate 3-phosphatidyltransferase, mitochondrial (Pgs1, Q8BHF7); CDP-diacylglycerol--glycerol-3-phosphate 3-phosphatidyltransferase, mitochondrial (Pgs1, Q8R4R7); Phosphatidylglycerophosphatase and protein-tyrosine phosphatase 1 (Ptpmt1, Q66GT5); Phosphatidylglycerophosphatase and protein-tyrosine phosphatase 1 (Ptpmt1, Q9D622); Glycerol-3-phosphate acyltransferase; Cardiolipin synthase

## Genes in the diagram
Gpam, Crls1

## Metabolites
CDP-DG(i-13:0/i-14:0); Coenzyme A; Cytidine monophosphate; Cytidine triphosphate; Dihydroxyacetone phosphate; Glycerol 3-phosphate; Hydrogen Ion; Isotridecanoyl-CoA; NAD; NADH; PG(16:0/16:0); Phosphate; Pyrophosphate; Tridecanoyl-CoA; Water

## References
PMID 3027100, PMID 3755721, PMID 3015943, PMID 1721057, PMID 16682971, PMID 16141072